One subsystem of MegaModel for ASV00588;seqs=31897;samples=216 from 1 members (ModelSEED/MicrobiomeNotebooks), a genome-scale metabolic model of an organism or community that the file does not name: 22 reactions and 28 genes.
The model file names no subsystems; reactions are grouped by the subsystem or pathway that their identifiers have in BiGG, VMH, KEGG or MetaCyc, so a group may be only a fragment of its pathway.

1. 1-Pyrroline-4-hydroxy-2-carboxylate aminohydrolase (decyclizing), EC 3.5.4.22
   1-Pyrroline-4-hydroxy-2-carboxylate + Water + proton <=> 2,5-Dioxopentanoate + Ammonium  (cytosol)
   Genes: g.1364.peg.1284

2. Aminobutyraldehyde Dehydrogenase, EC 1.2.1.-, 1.2.1.19, 1.2.1.3
   4-Aminobutanal + Water + Nicotinamide adenine dinucleotide => 4-Aminobutanoate + 2 proton + Nicotinamide adenine dinucleotide - reduced  (cytosol)
   Genes: g.1364.peg.1296

3. acetylornithine transaminase, EC 2.6.1.11
   N(2)-acetyl-L-ornithine + 2-Oxoglutarate <=> 2-acetamido-5-oxopentanoate + L-glutamate  (cytosol)
   Genes: g.1364.peg.1006 or g.1364.peg.393

4. N-acetyl-g-glutamyl-phosphate reductase, EC 1.2.1.38
   2-acetamido-5-oxopentanoate + Nicotinamide adenine dinucleotide phosphate + hydrogenphosphate <=> N-acetyl-L-gamma-glutamyl phosphate(3-) + proton + Nicotinamide adenine dinucleotide phosphate - reduced  (cytosol)
   Genes: g.1364.peg.77

5. N-acetylglutamate synthase, EC 2.3.1.1
   Acetyl-CoA + L-glutamate => N-acetyl-L-glutamate(2-) + Coenzyme A + proton  (cytosol)
   Genes: g.1364.peg.307

6. acetylglutamate kinase, EC 2.7.2.8
   N-acetyl-L-glutamate(2-) + ATP => N-acetyl-L-gamma-glutamyl phosphate(3-) + ADP  (cytosol)
   Genes: g.1364.peg.407 or g.1364.peg.407

7. glutamate 5-kinase, EC 2.7.2.11
   ATP + L-glutamate => ADP + L-Glutamate 5-phosphate  (cytosol)
   Genes: g.1364.peg.63

8. Glutamate-5-semialdehyde dehydrogenase, reversible, EC 1.2.1.41
   L-Glutamate 5-phosphate + proton + Nicotinamide adenine dinucleotide phosphate - reduced <=> L-Glutamate 5-semialdehyde + Nicotinamide adenine dinucleotide phosphate + hydrogenphosphate  (cytosol)
   Genes: g.1364.peg.878

9. L-Glutamate 5-Semialdehyde Dehydratase (Spontaneous)
   L-Glutamate 5-semialdehyde => 1-Pyrroline-5-carboxylate + Water + proton  (cytosol)

10. L-ProlineNADP+ 5-oxidoreductase, EC 1.5.1.2
   Nicotinamide adenine dinucleotide phosphate + L-proline <=> 1-Pyrroline-5-carboxylate + 2 proton + Nicotinamide adenine dinucleotide phosphate - reduced  (cytosol)
   Genes: g.1364.peg.2806

11. Carbamate kinase
   ATP + Carbon dioxide + Ammonium => ADP + Carbamoyl phosphate + 2 proton  (cytosol)
   Genes: g.1364.peg.1524 or g.1364.peg.742

12. ornithine carbamoyltransferase, EC 2.1.3.3
   Carbamoyl phosphate + Ornithine <=> L-citrulline + proton + hydrogenphosphate  (cytosol)
   Genes: g.1364.peg.495 or g.1364.peg.975

13. Argininosuccinate Synthase, EC 6.3.4.5
   L-citrulline + L-aspartate + ATP => AMP + N(omega)-(L-Arginino)succinate + proton + Diphosphate  (cytosol)
   Genes: g.1364.peg.999

14. Argininosuccinate Lyase, EC 4.3.2.1
   N(omega)-(L-Arginino)succinate <=> L-arginine + Fumarate  (cytosol)
   Genes: g.1364.peg.1824

15. arginine decarboxylase, EC 4.1.1.19
   L-arginine + proton => agmatinium(2+) + Carbon dioxide  (cytosol)
   Genes: g.1364.peg.2290

16. Carbamoyl-Phosphate Synthase (Glutamine-Hydrolysing), EC 6.3.5.5
   2 ATP + L-glutamine + Water + Bicarbonate => 2 ADP + Carbamoyl phosphate + L-glutamate + 2 proton + hydrogenphosphate  (cytosol)
   Genes: g.1364.peg.2107

17. L-Erythro-4-Hydroxyglutamate:2-Oxoglutarate Aminotransferase, EC 2.6.1.1
   erythro-4-hydroxy-L-glutamate(1-) + 2-Oxoglutarate => 4-hydroxy-2-oxoglutarate(2-) + L-glutamate  (cytosol)
   Genes: g.1364.peg.365 or g.1364.peg.2193 or g.1364.peg.1651 or g.1364.peg.516 or g.1364.peg.885 or g.1364.peg.2151

18. Gamma-glutamyl-gamma aminobutyric acid dehydrogenase, NAD, EC 1.2.1.-
   gamma-glutamyl-gamma-butyraldehyde + Water + Nicotinamide adenine dinucleotide <=> gamma-glutamyl-gamma aminobutyric acid + 2 proton + Nicotinamide adenine dinucleotide - reduced  (cytosol)
   Genes: g.1364.peg.1296

19. methylthioadenosine nucleosidase, EC 3.2.2.16
   5-Methylthioadenosine + Water => 5-Methylthio-D-ribose + Adenine  (cytosol)
   Genes: g.1364.peg.2350 and g.1364.peg.2350

20. 5-methylthioribose kinase, EC 2.7.1.100
   5-Methylthio-D-ribose + ATP => 5-Methylthio-5-deoxy-D-ribose 1-phosphate + ADP + proton  (cytosol)
   Genes: g.1364.peg.2775 or g.1364.peg.2622

21. Ornithine Decarboxylase, EC 4.1.1.17
   proton + Ornithine => Putrescine + Carbon dioxide  (cytosol)
   Genes: g.1364.peg.2290 or g.1364.peg.2369

22. L-ProlineNAD+ 5-Oxidoreductase, EC 1.5.1.2, 1.5.99.8
   Nicotinamide adenine dinucleotide + L-proline => 1-Pyrroline-5-carboxylate + 2 proton + Nicotinamide adenine dinucleotide - reduced  (cytosol)
   Genes: g.1364.peg.2806

Subsystem: Arginine and proline metabolism